NAD metabolism in Streptococcus pneumoniae PCS125219
Subsystem of AGORA2 Streptococcus pneumoniae PCS125219, a genome-scale metabolic model of Streptococcus pneumoniae PCS125219, version 2.01. It holds 11 reactions and 9 genes.

1. NAD Kinase, EC 2.7.1.23
   ATP + NAD+ -> ADP + H+ + NADP+  (cytosol)
   Genes: PCS125219_RS08255

2. NAD kinase (dTTP), EC 2.7.1.23
   dTTP + NAD+ -> dTDP + H+ + NADP+  (cytosol)
   Genes: PCS125219_RS08255

3. Nicotinate-Nucleotide Diphosphorylase (Carboxylating), EC 2.4.2.19
   2 H+ + 5-Phospho-alpha-D-ribose 1-diphosphate + quinolinate(2-) -> CO2 + Nicotinate D-ribonucleotide + Diphosphate  (cytosol)
   Genes: 1159084.3.1649.peg

4. Nicotinate-Nucleotide Adenylyltransferase, EC 2.7.7.1, 2.7.7.18
   ATP + H+ + Nicotinate D-ribonucleotide -> Deamino-NAD+ + Diphosphate  (cytosol)
   Genes: 1159084.3.956_4.peg

5. NAD synthase (nh3), EC 6.3.1.5, 6.3.5.1
   ATP + Deamino-NAD+ + Ammonium -> AMP + H+ + NAD+ + Diphosphate  (cytosol)
   Genes: 1159084.3.314.peg

6. Nicotinate-nucleotide dimethylbenzimidazole phosphoribosyltransferase, EC 2.4.2.21
   5,6-Dimethylbenzimidazole + Nicotinate D-ribonucleotide -> N1-(5-Phospho-alpha-D-ribosyl)-5,6-dimethylbenzimidazole + H+ + Nicotinate  (cytosol)

7. NAPRTase, EC 2.4.2.11
   H+ + Nicotinate + 5-Phospho-alpha-D-ribose 1-diphosphate -> Nicotinate D-ribonucleotide + Diphosphate  (cytosol)
   Genes: PCS125219_RS04630

8. nucleotide phosphatase, EC 2.4.2.1
   H+ + Nicotinate + alpha-D-Ribose 1-phosphate <-> Nicotinate D-ribonucleoside + phosphate  (cytosol)
   Genes: PCS125219_RS09655 or PCS125219_RS09635

9. NADH peroxidase
   Hydrogen peroxide + H+ + NADH -> 2 H2O + NAD+  (cytosol)
   Genes: PCS125219_RS11655

10. Purine-Nucleoside Phosphorylase, EC 2.4.2.-, 2.4.2.1
   phosphate + N-Ribosylnicotinamide <-> H+ + Nicotinamide + alpha-D-Ribose 1-phosphate  (cytosol)
   Genes: (PCS125219_RS09635 or PCS125219_RS09655) or PCS125219_RS09635

11. nicotinamidase, EC 3.5.1.19
   H2O + Nicotinamide -> Nicotinate + Ammonium  (cytosol)
   Genes: PCS125219_RS13320